A KEGG organism pathway
Organism: Sporosarcina sp. P37 (Prokaryotes > Bacteria > Bacilli > Sporosarcina)
Genes are placed on KEGG's reference pathway by orthology. The organism may not use every step.

[Reactions]
trans,trans-Farnesyl diphosphate => Presqualene diphosphate. 2 trans,trans-Farnesyl diphosphate <=> Diphosphate + Presqualene diphosphate (R00702, EC 2.5.1.96). Catalysed by 4,4'-diapophytoene synthase: SporoP37_09275.
Presqualene diphosphate => 4,4'-Diapophytoene. Presqualene diphosphate <=> 4,4'-Diapophytoene + Diphosphate (R09793, EC 2.5.1.96). Catalysed by 4,4'-diapophytoene synthase: SporoP37_09275.

This pathway is Carotenoid biosynthesis - Sporosarcina sp. P37.
KEGG pathway spop00906
Class: Metabolism > Metabolism of terpenoids and polyketides
